Organism: Aeromonas jandaei Riv2
Category: Metabolite Pathway / Metabolic
Propagated by homology from SMP0001898

## Summary
Cobinamide is incorporated from the extracellular space through a transport system into the cytosol. Once inside the cytosol, cobinamide interacts with ATP through a cobinamide adenosyl transferase resulting in the release of a triphosphate and an adenosylcobinamide. The latter compound is then phosphorylated through an ATP-dependent cobinamide kinase resulting in the release of ADP, a hydrogen ion and adenosyl-cobinamide phosphate. This last compound then interacts with GTP and a hydrogen ion through a cobinamide-P guanylyltransferase resulting in the release of a pyrophosphate and an adenosylcobinamide-GDP. A dimethylbenzimidazole interacts with a nicotinate D-ribonucleotide through a nicotinate-nucleotide dimethylbenzumidazole phosphoribosyltransferase resulting in the release of a nicotinate, a hydrogen ion and an alpha-ribazole 5' phosphate. The adenosylcobinamide-GDP and the alpha-ribazole 5' phosphate interact together through a cobalamin 5' phosphate synthase resulting in the release of a hydrogen ion, a GMP and Adenosylcobalamin 5'-phosphate. The latter compound then interacts with a water molecule through an adenosylcbalamin 5' phosphate phosphatase resulting in the release of a phosphate and a coenzyme B12. Likewise a cobalamin molecule can interact with ATP through a cobalamin adenosyltransferase resulting in the release of a triphosphate and a coenzyme B12

Pathway: Adenosylcobalamin Salvage from Cobinamide (SMP0451832)